Pathway: Ether lipid metabolism - Burkholderia pseudomallei 1026b
KEGG pathway bpz00565
Organism: Burkholderia pseudomallei 1026b (Prokaryotes > Bacteria > Betaproteobacteria > Burkholderia)
Derived from the reference map by orthology, which does not show that the pathway is active here.
Only part of this genome's gene assignments is listed here.
Class: Metabolism > Lipid metabolism

Reactions
- O-1-Alk-1-enyl-2-acyl-sn-glycero-3-phosphoethanolamine => 1-Alkenyl-2-acylglycerol. O-1-Alk-1-enyl-2-acyl-sn-glycero-3-phosphoethanolamine + H2O <=> 1-Alkenyl-2-acylglycerol + Ethanolamine phosphate (R07381, EC 3.1.4.3). Catalysed by phospholipase C: plcN (BP1026B_I0920), BP1026B_I1839, plcN2 (BP1026B_I3168), BP1026B_II0076, BP1026B_II1396.
